AzL1_transposed_filled_constrained (YahyaFarooqi/AntiGEM): Tyrosine, Tryptophan, and Phenylalanine Metabolism
Organism: Bacillus subtilis subsp. subtilis str. 168
12 reactions and 13 genes.
The model file names no subsystems; reactions are grouped by the subsystem or pathway that their identifiers have in BiGG, VMH, KEGG or MetaCyc, so a group may be only a fragment of its pathway.

1. 3-deoxy-D-arabino-heptulosonate 7-phosphate synthetase (DDPA), EC 2.5.1.54
   D-Erythrose 4-phosphate + H2O + Phosphoenolpyruvate → 2-Dehydro-3-deoxy-D-arabino-heptonate 7-phosphate + Phosphate  (cytosol)
   Genes: aroX
   Rhea 14718, 14719; KEGG R01826; MetaNetX MNXR97218

2. 3-dehydroquinate synthase (DHQS), EC 4.2.3.4
   2-Dehydro-3-deoxy-D-arabino-heptonate 7-phosphate → 3-Dehydroquinate + Phosphate  (cytosol)
   Genes: aroB
   Rhea 21968, 21970; KEGG R03083; MetaNetX MNXR97447

3. 3-dehydroquinate dehydratase, irreversible (DHQTi), EC 4.2.1.10
   3-Dehydroquinate → 3-Dehydroshikimate + H2O  (cytosol)
   Genes: aroC
   Rhea 21099, 21097; KEGG R03084; MetaNetX MNXR97449

4. Shikimate dehydrogenase (SHK3Dr), EC 1.1.1.25, 1.1.1.282
   3-Dehydroshikimate + H+ + NADPH → NADP+ + Shikimate  (cytosol)
   Genes: aroE
   Rhea 17739, 17738; KEGG R02413; MetaNetX MNXR104378

5. Shikimate kinase (SHKK), EC 2.7.1.71
   ATP + Shikimate → ADP + H+ + Shikimate 5-phosphate  (cytosol)
   Genes: aroK
   Rhea 13121, 13122; KEGG R02412; MetaNetX MNXR104379

6. 3-phosphoshikimate 1-carboxyvinyltransferase (PSCVT), EC 2.5.1.19
   Phosphoenolpyruvate + Shikimate 5-phosphate → 5-O-(1-Carboxyvinyl)-3-phosphoshikimate + Phosphate  (cytosol)
   Genes: aroA
   Rhea 21259, 21257; KEGG R03460; MetaNetX MNXR103226

7. Chorismate synthase (CHORS), EC 4.2.3.5
   5-O-(1-Carboxyvinyl)-3-phosphoshikimate → Chorismate + Phosphate  (cytosol)
   Genes: aroF
   Rhea 21020, 21023; KEGG R01714; MetaNetX MNXR96709

8. Chorismate mutase (CHORM), EC 5.4.99.5
   Chorismate → Prephenate  (cytosol)
   Genes: aroH or thrR or aroX
   Rhea 13897, 13899; KEGG R01715; MetaNetX MNXR96708

9. Prephenate dehydrogenase (PPND), EC 1.3.1.12
   NAD+ + Prephenate → 3-(4-Hydroxyphenyl)pyruvate + CO2 + NADH  (cytosol)
   Genes: tyrA
   Rhea 13872, 13870; KEGG R01728; MetaNetX MNXR103121

10. Tyrosine transaminase (TYRTA), EC 2.6.1.57, 2.6.1.5, 2.6.1.9, 2.6.1.1
   3-(4-Hydroxyphenyl)pyruvate + L-Glutamate → 2-Oxoglutarate + L-Tyrosine  (cytosol)
   Genes: hisC or hisH
   Rhea 15094, 15096; KEGG R00734; MetaNetX MNXR105000

11. Prephenate dehydratase (PPNDH), EC 4.2.1.91, 4.2.1.51
   H+ + Prephenate → CO2 + H2O + Phenylpyruvate  (cytosol)
   Genes: pheA
   Rhea 21648, 21649; KEGG R01373; MetaNetX MNXR126086

12. Phenylalanine transaminase (PHETA1), EC 2.6.1.57, 2.6.1.5, 2.6.1.9, 2.6.1.1
   L-Glutamate + Phenylpyruvate → 2-Oxoglutarate + L-Phenylalanine  (cytosol)
   Genes: hisC or hisH
   Rhea 25153, 25155; KEGG R00694; MetaNetX MNXR126234